AOryzifermentans (Anna-cell/mimeco): L-isoleucine biosynthesis I (from threonine)
Organism: an organism or community that the file does not name
23 reactions and 10 genes.

reaction | equation | compartment | EC | gene rule | PMID
rxn00165_c0: L-serine ammonia-lyase | L-Serine -> NH3 + Pyruvate | cytosol | 4.3.1.19, 4.2.1.16 | WP_035351562.1 | -
rxn00003_c0: pyruvate:pyruvate acetaldehydetransferase (decarboxylating) | H+ + 2 Pyruvate -> CO2 + ALCTT | cytosol | 2.2.1.6, 4.1.3.18 | WP_006117449.1 or WP_089178565.1 | -
rxn02185_c0: 2-Acetolactate pyruvate-lyase (carboxylating) | ALCTT + TPP <-> Pyruvate + 2-Hydroxyethyl-ThPP | cytosol | 2.2.1.6, 4.1.3.18 | WP_006117449.1 or WP_089178565.1 | -
rxn00011_c0: pyruvate:thiamin diphosphate acetaldehydetransferase (decarboxylating) | H+ + Pyruvate + TPP -> CO2 + 2-Hydroxyethyl-ThPP | cytosol | 4.1.1.1 | ((WP_006117449.1 or WP_089178565.1) and (WP_035354178.1 or WP_063354007.1) and WP_089178949.1) or WP_006115789.1 | -
rxn03194_c0: (S)-2-Aceto-2-hydroxybutanoate pyruvate-lyase (carboxylating) | 2-Hydroxyethyl-ThPP + 2-Oxobutyrate <-> TPP + 2-Aceto-2-hydroxybutanoate | cytosol | 2.2.1.6, 4.1.3.18 | WP_006117449.1 or WP_089178565.1 | -
rxn15491_c0: (S)-2-Acetolactate pyruvate-lyase (carboxylating) | TPP + (2S)-2-hydroxy-2-methyl-3-oxobutanoate <-> Pyruvate + 2-Hydroxyethyl-ThPP | cytosol | 2.2.1.6, 4.1.3.18 | WP_006117449.1 or WP_089178565.1 | -
rxn08043_c0: pyruvate:2-oxobutanoate acetaldehydetransferase (decarboxylating) | H+ + Pyruvate + 2-Oxobutyrate -> CO2 + 2-Aceto-2-hydroxybutanoate | cytosol | 2.2.1.6, 4.1.3.18 | WP_006117449.1 or WP_089178565.1 | -
rxn03436_c0: (S)-2-Aceto-2-hydroxybutanoate:NADP+ oxidoreductase (isomerizing) | 2-Aceto-2-hydroxybutanoate <-> (R)-3-Hydroxy-3-methyl-2-oxopentanoate | cytosol | 1.1.1.86, 1.1.1.89 | WP_035351970.1 | -
rxn03435_c0: (R)-2,3-Dihydroxy-3-methylpentanoate:NADP+ oxidoreductase (isomerizing) | NADP + 2,3-Dihydroxy-3-methylvalerate <-> H+ + NADPH + (R)-3-Hydroxy-3-methyl-2-oxopentanoate | cytosol | 1.1.1.86, 1.1.1.89 | WP_035351970.1 | -
rxn08764_c0: ketol-acid reductoisomerase (2-Acetolactate) | H+ + NADPH + 2-Aceto-2-hydroxybutanoate <-> NADP + 2,3-Dihydroxy-3-methylvalerate | cytosol | 1.1.1.86, 1.1.1.89 | WP_035351970.1 | -
rxn03437_c0: (R)-2,3-Dihydroxy-3-methylpentanoate hydro-lyase | 2,3-Dihydroxy-3-methylvalerate -> H2O + 3MOP | cytosol | 4.2.1.9 | WP_063354703.1 | -
rxn01575_c0: L-Isoleucine:2-oxoglutarate aminotransferase | 2-Oxoglutarate + L-Isoleucine <-> L-Glutamate + 3MOP | cytosol | 2.6.1.42 | WP_162870690.1 | -
rxn00806_c0: L-Leucine:2-oxoglutarate aminotransferase | 2-Oxoglutarate + L-Leucine <-> L-Glutamate + 4MOP | cytosol | 2.6.1.42 | WP_162870690.1 | -
rxn00903_c0: L-Valine:2-oxoglutarate aminotransferase | 2-Oxoglutarate + L-Valine <-> L-Glutamate + 3-Methyl-2-oxobutanoate | cytosol | 2.6.1.42 | WP_162870690.1 | -
rxn09889_c0: dihydroxy-acid dehydratase (2,3-dihydroxy-3-methylpentanoate) | 2,3-Dihydroxy-3-methylvalerate -> H2O + (R)-2-Oxo-3-methylpentanoate | cytosol | 4.2.1.9 | WP_063354703.1 | -
rxn15021_c0: pyruvate:pyruvate acetaldehydetransferase (decarboxylating) | H+ + 2 Pyruvate -> CO2 + (2S)-2-hydroxy-2-methyl-3-oxobutanoate | cytosol | 2.2.1.6, 4.1.3.18 | WP_006117449.1 or WP_089178565.1 | -
rxn15466_c0: (R)-2,3-Dihydroxy-3-methylbutanoate:NADP+ oxidoreductase (isomerizing) | NADP + (2R)-2,3-dihydroxy-3-methylbutanoate <-> H+ + NADPH + (2S)-2-hydroxy-2-methyl-3-oxobutanoate | cytosol | 1.1.1.86, 1.1.1.89 | WP_035351970.1 | -
rxn15511_c0: (S)-2-Acetolactate methylmutase | (2S)-2-hydroxy-2-methyl-3-oxobutanoate <-> 2-Oxo-3-hydroxyisovalerate | cytosol | 1.1.1.86, 1.1.1.89 | WP_035351970.1 | -
rxn03068_c0: (R)-2,3-Dihydroxy-3-methylbutanoate:NADP+ oxidoreductase (isomerizing) | NADP + 2,3-Dihydroxy-isovalerate <-> H+ + NADPH + 2-Oxo-3-hydroxyisovalerate | cytosol | 1.1.1.86, 1.1.1.89 | WP_035351970.1 | -
rxn02186_c0: 2,3-Dihydroxy-3-methylbutanoate:NADP+ oxidoreductase (isomerizing) | H+ + ALCTT + NADPH -> NADP + 2,3-Dihydroxy-isovalerate | cytosol | 1.1.1.86, 1.1.1.89 | WP_035351970.1 | -
rxn00898_c0: 2,3-Dihydroxy-3-methylbutanoate hydro-lyase | 2,3-Dihydroxy-isovalerate -> H2O + 3-Methyl-2-oxobutanoate | cytosol | 4.2.1.9 | WP_063354703.1 | -
rxn00737_c0: L-threonine ammonia-lyase (2-oxobutanoate-forming) | L-Threonine -> NH3 + 2-Oxobutyrate | cytosol | 4.3.1.19, 4.2.1.16 | WP_035351562.1 | -
rxn15467_c0: (R)-2,3-Dihydroxy-3-methylbutanoate hydro-lyase | (2R)-2,3-dihydroxy-3-methylbutanoate -> H2O + 3-Methyl-2-oxobutanoate | cytosol | 4.2.1.9 | WP_063354703.1 | -